Pathway: Biosynthesis of secondary metabolites - Paenarthrobacter sp. NyZ202 (part 2 of 2)
KEGG pathway pany01110
Organism: Paenarthrobacter sp. NyZ202 (Prokaryotes > Bacteria > Actinomycetota > Paenarthrobacter)
Projected from a reference pathway through KEGG orthologs, so not all of it need apply to this organism.
Only part of this genome's gene assignments is listed here.

Further reactions:
Glycine <=> L-Serine. 5,10-Methylenetetrahydrofolate + Glycine + H2O <=> Tetrahydrofolate + L-Serine (R00945, EC 2.1.2.1). Catalysed by glycine hydroxymethyltransferase: glyA (ACPFL9_06170), glyA (ACPFL9_19200), glyA (ACPFL9_20050).
Glycine <=> Ammonia. Glycine + Tetrahydrofolate + NAD+ <=> 5,10-Methylenetetrahydrofolate + Ammonia + CO2 + NADH + H+ (R01221, EC 1.4.1.27). Catalysed by glycine cleavage system P protein (glycine dehydrogenase): gcvP (ACPFL9_04880), gcvP (ACPFL9_20065); dihydrolipoyl dehydrogenase: lpdA (ACPFL9_08635); glycine cleavage system T protein (aminomethyltransferase): gcvT (ACPFL9_04885), gcvT (ACPFL9_20060); glycine cleavage system H protein: gcvH (ACPFL9_04890), gcvH (ACPFL9_08300), gcvH (ACPFL9_20055).
GTP <=> 2,5-Diamino-6-(5-phospho-D-ribosylamino)pyrimidin-4(3H)-one. GTP + 4 H2O <=> Formate + 2,5-Diamino-6-(5-phospho-D-ribosylamino)pyrimidin-4(3H)-one + 2 Orthophosphate (R00425, EC 3.5.4.25). Catalysed by GTP cyclohydrolase II: ribA (ACPFL9_09010); 3,4-dihydroxy 2-butanone 4-phosphate synthase / GTP cyclohydrolase II: ribB (ACPFL9_09005).
2,5-Diamino-6-(5-phospho-D-ribosylamino)pyrimidin-4(3H)-one <=> 5-Amino-6-(5'-phosphoribosylamino)uracil. 2,5-Diamino-6-(5-phospho-D-ribosylamino)pyrimidin-4(3H)-one + H2O <=> 5-Amino-6-(5'-phosphoribosylamino)uracil + Ammonia (R03459, EC 3.5.4.26). Catalysed by diaminohydroxyphosphoribosylaminopyrimidine deaminase / 5-amino-6-(5-phosphoribosylamino)uracil reductase: ribD (ACPFL9_08995).
5-Amino-6-(5'-phosphoribosylamino)uracil <=> 5-Amino-6-(5'-phospho-D-ribitylamino)uracil. 5-Amino-6-(5'-phospho-D-ribitylamino)uracil + NADP+ <=> 5-Amino-6-(5'-phosphoribosylamino)uracil + NADPH + H+ (R03458, EC 1.1.1.193). Catalysed by diaminohydroxyphosphoribosylaminopyrimidine deaminase / 5-amino-6-(5-phosphoribosylamino)uracil reductase: ribD.
D-Ribulose 5-phosphate <=> L-3,4-Dihydroxybutan-2-one 4-phosphate. D-Ribulose 5-phosphate <=> L-3,4-Dihydroxybutan-2-one 4-phosphate + Formate (R07281, EC 4.1.99.12). Catalysed by 3,4-dihydroxy 2-butanone 4-phosphate synthase / GTP cyclohydrolase II: ribB.
5-Amino-6-(1-D-ribitylamino)uracil + L-3,4-Dihydroxybutan-2-one 4-phosphate <=> 6,7-Dimethyl-8-(D-ribityl)lumazine. 5-Amino-6-(1-D-ribitylamino)uracil + L-3,4-Dihydroxybutan-2-one 4-phosphate <=> 6,7-Dimethyl-8-(D-ribityl)lumazine + 2 H2O + Orthophosphate (R04457, EC 2.5.1.78). Catalysed by 6,7-dimethyl-8-ribityllumazine synthase: ribH (ACPFL9_09015).
Indoleglycerol phosphate <=> Indole. Indoleglycerol phosphate <=> Indole + D-Glyceraldehyde 3-phosphate (R02340, EC 4.2.1.20). Catalysed by tryptophan synthase alpha chain: trpA (ACPFL9_09070).
L-Methionine <=> S-Adenosyl-L-methionine. Orthophosphate + Diphosphate + S-Adenosyl-L-methionine <=> ATP + L-Methionine + H2O (R00177, EC 2.5.1.6). Catalysed by S-adenosylmethionine synthetase: metK (ACPFL9_11665).
Isocitrate <=> Glyoxylate. Isocitrate <=> Succinate + Glyoxylate (R00479, EC 4.1.3.1). Catalysed by isocitrate/methylisocitrate lyase: aceA (ACPFL9_03660).
(S)-Malate <=> Glyoxylate. (S)-Malate + CoA <=> Acetyl-CoA + H2O + Glyoxylate (R00472, EC 2.3.3.9). Catalysed by malate synthase: aceB (ACPFL9_03655), aceB (ACPFL9_16900).
Indoleglycerol phosphate <=> L-Tryptophan. L-Serine + Indoleglycerol phosphate <=> L-Tryptophan + D-Glyceraldehyde 3-phosphate + H2O (R02722, EC 4.2.1.20). Catalysed by tryptophan synthase alpha chain: trpA.
dTDP-glucose <=> dTDP-4-oxo-6-deoxy-D-glucose. dTDP-glucose <=> dTDP-4-oxo-6-deoxy-D-glucose + H2O (R06513, EC 4.2.1.46). Catalysed by dTDP-glucose 4,6-dehydratase: rfbB (ACPFL9_11195).
Phenylpyruvate <=> L-Phenylalanine. L-Phenylalanine + 2-Oxoglutarate <=> Phenylpyruvate + L-Glutamate (R00694, EC 2.6.1.1). Catalysed by aspartate aminotransferase: ACPFL9_15145, ACPFL9_19720.
L-Aspartate <=> Oxaloacetate. L-Aspartate + 2-Oxoglutarate <=> Oxaloacetate + L-Glutamate (R00355, EC 2.6.1.1). Catalysed by aspartate aminotransferase: ACPFL9_15145, ACPFL9_19720.
Phosphoenolpyruvate + Glycerone <=> Pyruvate + Glycerone phosphate (R01012, EC 2.7.1.121). Catalysed by phosphoenolpyruvate---glycerone phosphotransferase subunit DhaK: dhaK (ACPFL9_01070).
Pyruvate <=> Phosphoenolpyruvate. ATP + Pyruvate + H2O <=> AMP + Phosphoenolpyruvate + Orthophosphate (R00199, EC 2.7.9.2). Catalysed by pyruvate, water dikinase: ppsA (ACPFL9_10290).
Pyruvate <=> Phosphoenolpyruvate. ATP + Pyruvate <=> ADP + Phosphoenolpyruvate (R00200, EC 2.7.1.40). Catalysed by pyruvate kinase: pyk (ACPFL9_09090).
Pyruvate <=> Acetyl-CoA. Pyruvate + CoA + NAD+ <=> Acetyl-CoA + CO2 + NADH + H+ (R00209, EC 1.2.1.104). Catalysed by pyruvate dehydrogenase E1 component: aceE (ACPFL9_12460), aceE (ACPFL9_16820); dihydrolipoyl dehydrogenase: lpdA; pyruvate dehydrogenase E2 component (dihydrolipoyllysine-residue acetyltransferase): sucB (ACPFL9_08630).
Dopamine <=> 3,4-Dihydroxyphenylacetaldehyde. Dopamine + H2O + Oxygen <=> 3,4-Dihydroxyphenylacetaldehyde + Ammonia + Hydrogen peroxide (R04300, EC 1.4.3.21). Catalysed by primary-amine oxidase: ACPFL9_03120.
L-Tyrosine <=> 3-(4-Hydroxyphenyl)pyruvate. L-Tyrosine + 2-Oxoglutarate <=> 3-(4-Hydroxyphenyl)pyruvate + L-Glutamate (R00734, EC 2.6.1.1). Catalysed by aspartate aminotransferase: ACPFL9_15145, ACPFL9_19720.
Dimethylallyl diphosphate <=> tRNA containing 6-isopentenyladenosine. Dimethylallyl diphosphate + tRNA adenine <=> Diphosphate + tRNA containing 6-isopentenyladenosine (R01122, EC 2.5.1.75). Catalysed by tRNA dimethylallyltransferase: miaA (ACPFL9_07880).
L-Valine <=> 3-Methyl-2-oxobutanoic acid. L-Valine + Pyruvate <=> 3-Methyl-2-oxobutanoic acid + L-Alanine (R01215, EC 2.6.1.66). Catalysed by alanine-synthesizing transaminase: ACPFL9_14370, ACPFL9_18110.
2-Oxoglutarate <=> Succinyl-CoA. 2-Oxoglutarate + CoA + NAD+ <=> Succinyl-CoA + CO2 + NADH + H+ (R08549, EC 1.2.1.105). Catalysed by dihydrolipoyl dehydrogenase: lpdA; multifunctional 2-oxoglutarate metabolism enzyme: ACPFL9_13470.
L-Glutamate <=> 2-Oxoglutarate. 2 L-Glutamate + NADP+ <=> L-Glutamine + 2-Oxoglutarate + NADPH + H+ (R00114, EC 1.4.1.13). Catalysed by glutamate synthase (NADPH) large chain: gltB (ACPFL9_09080); glutamate synthase (NADPH) small chain: ACPFL9_09085.
L-Glutamate <=> L-Glutamyl 5-phosphate. ATP + L-Glutamate <=> ADP + L-Glutamyl 5-phosphate (R00239, EC 2.7.2.11). Catalysed by glutamate 5-kinase: proB (ACPFL9_12130).
L-Glutamate <=> N-Acetyl-L-glutamate. Acetyl-CoA + L-Glutamate <=> CoA + N-Acetyl-L-glutamate (R00259, EC 2.3.1.1). Catalysed by N-acetylglutamate synthase: ACPFL9_11805.
N-Acetyl-L-glutamate <=> N-Acetyl-L-glutamate 5-phosphate. ATP + N-Acetyl-L-glutamate <=> ADP + N-Acetyl-L-glutamate 5-phosphate (R02649, EC 2.7.2.8). Catalysed by acetylglutamate kinase: argB (ACPFL9_08070).
Uroporphyrinogen I <=> Coproporphyrinogen I. Uroporphyrinogen I <=> Coproporphyrinogen I + 4 CO2 (R04972, EC 4.1.1.37). Catalysed by uroporphyrinogen decarboxylase: hemE.
Coproporphyrinogen III <=> Coproporphyrin III. Coproporphyrinogen III + 3 Oxygen <=> Coproporphyrin III + 3 Hydrogen peroxide (R04178, EC 1.3.3.15). Catalysed by protoporphyrinogen/coproporphyrinogen III oxidase: hemG.
L-Serine <=> O-Phospho-L-serine. O-Phospho-L-serine + H2O <=> L-Serine + Orthophosphate (R00582, EC 3.1.3.3). Catalysed by phosphoserine phosphatase: serB (ACPFL9_10995).
O-Phospho-L-serine <=> 3-Phosphonooxypyruvate. O-Phospho-L-serine + 2-Oxoglutarate <=> 3-Phosphonooxypyruvate + L-Glutamate (R04173, EC 2.6.1.52). Catalysed by phosphoserine aminotransferase: serC (ACPFL9_05020).
L-Serine <=> L-Cysteine. L-Serine + Hydrogen sulfide <=> L-Cysteine + H2O (R00891, EC 4.2.1.22). Catalysed by cystathionine beta-synthase: ACPFL9_10200.
L-Serine <=> L-Cystathionine. L-Serine + L-Homocysteine <=> L-Cystathionine + H2O (R01290, EC 4.2.1.22). Catalysed by cystathionine beta-synthase: ACPFL9_10200.
2-(2'-Methylthio)ethylmalic acid <=> 3-(2'-Methylthio)ethylmalic acid (R08620, EC 4.2.1.170). Catalysed by 3-isopropylmalate/(R)-2-methylmalate dehydratase large subunit: leuC.
2-Oxo-5-methylthiopentanoic acid <=> Homomethionine. 2-Oxo-5-methylthiopentanoic acid + L-Amino acid <=> Homomethionine + 2-Oxo acid (R08622, EC 2.6.1.-). Catalysed by branched-chain amino acid aminotransferase: ACPFL9_12780.
2-Phospho-D-glycerate <=> Phosphoenolpyruvate. 2-Phospho-D-glycerate <=> Phosphoenolpyruvate + H2O (R00658, EC 4.2.1.11). Catalysed by enolase 1/2/3: eno (ACPFL9_06335).
Ammonia <=> L-Glutamine. L-Glutamine + H2O <=> L-Glutamate + Ammonia (R00256, EC 3.5.1.2, 6.3.5.5). Catalysed by glutaminase: ACPFL9_15670; carbamoyl-phosphate synthase large subunit: carB; carbamoyl-phosphate synthase small subunit: carA; phosphoribosylformylglycinamidine synthase subunit PurQ / glutaminase: purQ (ACPFL9_03295).
L-Proline <=> (S)-1-Pyrroline-5-carboxylate. L-Proline + NAD+ <=> (S)-1-Pyrroline-5-carboxylate + NADH + H+ (R01248, EC 1.5.1.2). Catalysed by pyrroline-5-carboxylate reductase: proC (ACPFL9_16540).
L-Proline <=> (S)-1-Pyrroline-5-carboxylate. L-Proline + NADP+ <=> (S)-1-Pyrroline-5-carboxylate + NADPH + H+ (R01251, EC 1.5.1.2). Catalysed by pyrroline-5-carboxylate reductase: proC.
ATP + Glycerol <=> ADP + sn-Glycerol 3-phosphate (R00847, EC 2.7.1.30). Catalysed by glycerol kinase: glpK (ACPFL9_11625), glpK (ACPFL9_18010).
ADP <=> ATP. ATP + NDP <=> ADP + Nucleoside triphosphate (R00331, EC 2.7.4.6). Catalysed by nucleoside-diphosphate kinase: ndk (ACPFL9_12165).
N-Acetyl-L-glutamate 5-semialdehyde <=> N-Acetyl-L-glutamate 5-phosphate. N-Acetyl-L-glutamate 5-semialdehyde + Orthophosphate + NADP+ <=> N-Acetyl-L-glutamate 5-phosphate + NADPH + H+ (R03443, EC 1.2.1.38). Catalysed by N-acetyl-gamma-glutamyl-phosphate reductase: argC (ACPFL9_08060).
N-Methylputrescine <=> 1-Methylpyrrolinium. N-Methylputrescine + Oxygen + H+ <=> 1-Methylpyrrolinium + Hydrogen peroxide + Ammonia (R04027, EC 1.4.3.21). Catalysed by primary-amine oxidase: ACPFL9_03120.
D-Ribulose 5-phosphate <=> D-Xylulose 5-phosphate (R01529, EC 5.1.3.1). Catalysed by ribulose-phosphate 3-epimerase: rpe (ACPFL9_08985).
D-Ribose 5-phosphate <=> D-Ribulose 5-phosphate (R01056, EC 5.3.1.6). Catalysed by ribose 5-phosphate isomerase B: ACPFL9_09350.
D-Glyceraldehyde 3-phosphate + Sedoheptulose 7-phosphate <=> D-Erythrose 4-phosphate + D-Fructose 6-phosphate. Sedoheptulose 7-phosphate + D-Glyceraldehyde 3-phosphate <=> D-Erythrose 4-phosphate + D-Fructose 6-phosphate (R08575, EC 2.2.1.2). Catalysed by transaldolase: tal (ACPFL9_10855).
D-Fructose 6-phosphate <=> D-Fructose 1,6-bisphosphate. D-Fructose 1,6-bisphosphate + H2O <=> D-Fructose 6-phosphate + Orthophosphate (R00762, EC 3.1.3.11). Catalysed by fructose-1,6-bisphosphatase II: glpX (ACPFL9_06525).
2-Oxoadipate <=> Glutaryl-CoA. 2-Oxoadipate + CoA + NAD+ <=> Glutaryl-CoA + CO2 + NADH + H+ (R01933, EC 1.2.1.-). Catalysed by dihydrolipoyl dehydrogenase: lpdA.
Indole <=> L-Tryptophan. L-Serine + Indole <=> L-Tryptophan + H2O (R00674, EC 4.2.1.20). Catalysed by tryptophan synthase alpha chain: trpA.
D-Glucose 1-phosphate <=> alpha-D-Glucose 6-phosphate (R00959, EC 5.4.2.2). Catalysed by phosphoglucomutase: pgm (ACPFL9_00455).
beta-D-Glucose 6-phosphate <=> D-Glucono-1,5-lactone 6-phosphate. beta-D-Glucose 6-phosphate + NADP+ <=> D-Glucono-1,5-lactone 6-phosphate + NADPH + H+ (R02736, EC 1.1.1.363, 1.1.1.49). Catalysed by glucose-6-phosphate 1-dehydrogenase: zwf (ACPFL9_10845).
D-Glucono-1,5-lactone 6-phosphate <=> 6-Phospho-D-gluconate. D-Glucono-1,5-lactone 6-phosphate + H2O <=> 6-Phospho-D-gluconate (R02035, EC 3.1.1.31). Catalysed by 6-phosphogluconolactonase: pgl (ACPFL9_10835); 6-phosphogluconolactonase: ACPFL9_01450.
6-Phospho-D-gluconate <=> D-Ribulose 5-phosphate. 6-Phospho-D-gluconate + NADP+ <=> D-Ribulose 5-phosphate + CO2 + NADPH + H+ (R01528, EC 1.1.1.44). Catalysed by 6-phosphogluconate dehydrogenase: gnd (ACPFL9_00015), gndA (ACPFL9_12395).
6-Phospho-D-gluconate <=> D-Ribulose 5-phosphate. 6-Phospho-D-gluconate + NAD+ <=> D-Ribulose 5-phosphate + CO2 + NADH + H+ (R10221, EC 1.1.1.343). Catalysed by 6-phosphogluconate dehydrogenase: gnd, gndA.
beta-D-Glucose 6-phosphate <=> D-Glucono-1,5-lactone 6-phosphate. beta-D-Glucose 6-phosphate + NAD+ <=> D-Glucono-1,5-lactone 6-phosphate + NADH + H+ (R10907, EC 1.1.1.363). Catalysed by glucose-6-phosphate 1-dehydrogenase: zwf.
D-Glucose 1-phosphate <=> D-Glucose 6-phosphate (R08639, EC 5.4.2.2). Catalysed by phosphoglucomutase: pgm.
D-Glucose 6-phosphate <=> D-Glucose. ATP + D-Glucose <=> ADP + D-Glucose 6-phosphate (R00299, EC 2.7.1.2). Catalysed by glucokinase: ACPFL9_07250, ACPFL9_08340.
Starch <=> D-Glucose 1-phosphate. Starch + Orthophosphate <=> Amylose + D-Glucose 1-phosphate (R02111, EC 2.4.1.1). Catalysed by glycogen phosphorylase: glgP (ACPFL9_04490).
Starch <=> Maltose + Dextrin. Starch <=> Dextrin + Maltose (R02112, EC 3.2.1.1). Catalysed by maltose alpha-D-glucosyltransferase / alpha-amylase: treS (ACPFL9_04500).
Maltodextrin <=> Maltose. Maltodextrin + H2O <=> Maltose (R11262, EC 3.2.1.1). Catalysed by maltose alpha-D-glucosyltransferase / alpha-amylase: treS.
alpha,alpha-Trehalose <=> D-Glucose. alpha,alpha-Trehalose + Orthophosphate <=> D-Glucose + beta-D-Glucose 1-phosphate (R02727, EC 2.4.1.64). Catalysed by alpha,alpha-trehalose phosphorylase: ACPFL9_01880.
L-Homoserine <=> O-Succinyl-L-homoserine. Succinyl-CoA + L-Homoserine <=> CoA + O-Succinyl-L-homoserine (R01777, EC 2.3.1.46). Catalysed by homoserine O-acetyltransferase/O-succinyltransferase: metX (ACPFL9_07285).
Succinate <=> Succinyl-CoA. ATP + Succinate + CoA <=> ADP + Orthophosphate + Succinyl-CoA (R00405, EC 6.2.1.5). Catalysed by succinyl-CoA synthetase alpha subunit: sucD (ACPFL9_05215); succinyl-CoA synthetase beta subunit: sucC (ACPFL9_05210).
Succinate <=> Fumarate. Quinone + Succinate <=> Hydroquinone + Fumarate (R02164, EC 1.3.5.1). Catalysed by succinate dehydrogenase flavoprotein subunit: sdhA (ACPFL9_06245).
Penicillin <=> 6-Aminopenicillanate. Penicillin + H2O <=> Carboxylate + 6-Aminopenicillanate (R02170, EC 3.5.1.11). Catalysed by penicillin G amidase: ACPFL9_18345.
Cadaverine <=> 5-Aminopentanal. Cadaverine + H2O + Oxygen <=> 5-Aminopentanal + Ammonia + Hydrogen peroxide (R06740, EC 1.4.3.21). Catalysed by primary-amine oxidase: ACPFL9_03120.
AMP <=> ADP. ATP + AMP <=> 2 ADP (R00127, EC 2.7.4.3). Catalysed by adenylate kinase: ACPFL9_17030.
IMP <=> 1-(5'-Phosphoribosyl)-5-formamido-4-imidazolecarboxamide. IMP + H2O <=> 1-(5'-Phosphoribosyl)-5-formamido-4-imidazolecarboxamide (R01127, EC 3.5.4.10). Catalysed by phosphoribosylaminoimidazolecarboxamide formyltransferase / IMP cyclohydrolase: purH (ACPFL9_06025).
Xanthosine 5'-phosphate <=> Xanthine. Xanthosine 5'-phosphate + Diphosphate <=> Xanthine + 5-Phospho-alpha-D-ribose 1-diphosphate (R02142, EC 2.4.2.8). Catalysed by hypoxanthine phosphoribosyltransferase: hpt (ACPFL9_00665).
Sulfate <=> Adenylyl sulfate. ATP + Sulfate <=> Diphosphate + Adenylyl sulfate (R00529, EC 2.7.7.4). Catalysed by sulfate adenylyltransferase subunit 2: cysD (ACPFL9_15710).
Ethanol <=> Acetaldehyde. Ethanol + NADP+ <=> Acetaldehyde + NADPH + H+ (R00746, EC 1.1.1.2). Catalysed by alcohol dehydrogenase (NADP+): ACPFL9_10570.
Ethanol <=> Acetaldehyde. Ethanol + NAD+ <=> Acetaldehyde + NADH + H+ (R00754, EC 1.1.1.1). Catalysed by alcohol dehydrogenase, propanol-preferring: adhP (ACPFL9_15600).
5-Phosphoribosylamine <=> 5-Phospho-alpha-D-ribose 1-diphosphate. 5-Phosphoribosylamine + Diphosphate + L-Glutamate <=> L-Glutamine + 5-Phospho-alpha-D-ribose 1-diphosphate + H2O (R01072, EC 2.4.2.14). Catalysed by amidophosphoribosyltransferase: purF (ACPFL9_17630).
L-Leucine <=> 4-Methyl-2-oxopentanoate. L-Leucine + 2-Oxoglutarate <=> 4-Methyl-2-oxopentanoate + L-Glutamate (R01090, EC 2.6.1.42). Catalysed by branched-chain amino acid aminotransferase: ACPFL9_12780.
beta-D-Glucose <=> beta-D-Glucose 6-phosphate. ATP + beta-D-Glucose <=> ADP + beta-D-Glucose 6-phosphate (R01600, EC 2.7.1.2). Catalysed by glucokinase: ACPFL9_07250, ACPFL9_08340.
beta-D-Glucose <=> beta-D-Glucose 6-phosphate. Polyphosphate + beta-D-Glucose <=> Polyphosphate + beta-D-Glucose 6-phosphate (R02187, EC 2.7.1.63). Catalysed by polyphosphate glucokinase: ppgK (ACPFL9_08530).
alpha-D-Glucose <=> alpha-D-Glucose 6-phosphate. ATP + alpha-D-Glucose <=> ADP + alpha-D-Glucose 6-phosphate (R01786, EC 2.7.1.2). Catalysed by glucokinase: ACPFL9_07250, ACPFL9_08340.
alpha-D-Glucose <=> alpha-D-Glucose 6-phosphate. Polyphosphate + alpha-D-Glucose <=> Polyphosphate + alpha-D-Glucose 6-phosphate (R02189, EC 2.7.1.63). Catalysed by polyphosphate glucokinase: ppgK.
5-Phosphoribosylamine <=> 5'-Phosphoribosylglycinamide. ATP + 5-Phosphoribosylamine + Glycine <=> ADP + Orthophosphate + 5'-Phosphoribosylglycinamide (R04144, EC 6.3.4.13). Catalysed by phosphoribosylamine---glycine ligase: purD (ACPFL9_16785).
5'-Phosphoribosylglycinamide <=> 5'-Phosphoribosyl-N-formylglycinamide. 10-Formyltetrahydrofolate + 5'-Phosphoribosylglycinamide <=> Tetrahydrofolate + 5'-Phosphoribosyl-N-formylglycinamide (R04325, EC 2.1.2.2). Catalysed by phosphoribosylglycinamide formyltransferase 1: purN (ACPFL9_06000).
5'-Phosphoribosyl-N-formylglycinamide <=> 2-(Formamido)-N1-(5'-phosphoribosyl)acetamidine. ATP + 5'-Phosphoribosyl-N-formylglycinamide + L-Glutamine + H2O <=> ADP + Orthophosphate + 2-(Formamido)-N1-(5'-phosphoribosyl)acetamidine + L-Glutamate (R04463, EC 6.3.5.3). Catalysed by phosphoribosylformylglycinamidine synthase subunit PurS: purS (ACPFL9_03300); phosphoribosylformylglycinamidine synthase subunit PurQ / glutaminase: purQ; phosphoribosylformylglycinamidine synthase subunit PurL: purL (ACPFL9_03290).
2-(Formamido)-N1-(5'-phosphoribosyl)acetamidine <=> Aminoimidazole ribotide. ATP + 2-(Formamido)-N1-(5'-phosphoribosyl)acetamidine <=> ADP + Orthophosphate + Aminoimidazole ribotide (R04208, EC 6.3.3.1). Catalysed by phosphoribosylformylglycinamidine cyclo-ligase: purM (ACPFL9_17635).
1-(5'-Phosphoribosyl)-5-amino-4-(N-succinocarboxamide)-imidazole <=> 1-(5'-Phosphoribosyl)-5-amino-4-imidazolecarboxamide. 1-(5'-Phosphoribosyl)-5-amino-4-(N-succinocarboxamide)-imidazole <=> Fumarate + 1-(5'-Phosphoribosyl)-5-amino-4-imidazolecarboxamide (R04559, EC 4.3.2.2). Catalysed by adenylosuccinate lyase: purB (ACPFL9_19665).
1-(5'-Phosphoribosyl)-5-amino-4-imidazolecarboxamide <=> 1-(5'-Phosphoribosyl)-5-formamido-4-imidazolecarboxamide. 10-Formyltetrahydrofolate + 1-(5'-Phosphoribosyl)-5-amino-4-imidazolecarboxamide <=> Tetrahydrofolate + 1-(5'-Phosphoribosyl)-5-formamido-4-imidazolecarboxamide (R04560, EC 2.1.2.3). Catalysed by phosphoribosylaminoimidazolecarboxamide formyltransferase / IMP cyclohydrolase: purH.
UDP-glucose <=> D-Glucose 1-phosphate. UTP + D-Glucose 1-phosphate <=> Diphosphate + UDP-glucose (R00289, EC 2.7.7.9). Catalysed by UTP--glucose-1-phosphate uridylyltransferase: galU (ACPFL9_14560).
D-Fructose <=> D-Fructose 6-phosphate. ATP + D-Fructose <=> ADP + D-Fructose 6-phosphate (R00760, EC 2.7.1.4). Catalysed by fructokinase: ACPFL9_02235.
alpha,alpha'-Trehalose 6-phosphate <=> alpha,alpha-Trehalose. alpha,alpha'-Trehalose 6-phosphate + H2O <=> alpha,alpha-Trehalose + Orthophosphate (R02778, EC 3.1.3.12). Catalysed by trehalose 6-phosphate phosphatase: otsB (ACPFL9_04570).
(S)-3-Methyl-2-oxopentanoic acid + Enzyme N6-(lipoyl)lysine <=> [Dihydrolipoyllysine-residue (2-methylpropanoyl)transferase] S-(2-methylbutanoyl)dihydrolipoyllysine + CO2 (R04225, EC 1.2.4.4). Catalysed by 2-oxoisovalerate dehydrogenase E1 component subunit beta: ACPFL9_19635.
Enzyme N6-(dihydrolipoyl)lysine + NAD+ <=> Enzyme N6-(lipoyl)lysine + NADH + H+ (R07618, EC 1.8.1.4). Catalysed by dihydrolipoyl dehydrogenase: lpdA.

Modules complete in this genome:
Valine/isoleucine biosynthesis, pyruvate => valine / 2-oxobutanoate => isoleucine (M00019)
Cysteine biosynthesis, serine => cysteine (M00021)
Shikimate pathway, phosphoenolpyruvate + erythrose-4P => chorismate (M00022)
C10-C20 isoprenoid biosynthesis, bacteria (M00364)
C10-C20 isoprenoid biosynthesis, archaea (M00365)
Histidine biosynthesis, PRPP => histidine (M00026)
C5 isoprenoid biosynthesis, non-mevalonate pathway (M00096)
Leucine biosynthesis, 2-oxoisovalerate => 2-oxoisocaproate (M00432)
dTDP-L-Rha biosynthesis, Glc-1P => dTDP-L-Rha (M00793)
